A KEGG organism pathway
Organism: Francisella tularensis subsp. novicida F6168 (Prokaryotes > Bacteria > other Gammaproteobacteria > Francisella) (part 5 of 5)
Projected from a reference pathway through KEGG orthologs, so not all of it need apply to this organism.

## Further reactions
  Inositol 1-phosphate <=> myo-Inositol. Inositol 1-phosphate + H2O <=> myo-Inositol + Orthophosphate (R01185, EC 3.1.3.25). Catalysed by myo-inositol-1(or 4)-monophosphatase: AS84_1167.
  Menaquinone <=> Menaquinol. Menaquinone + H+ + NADH <=> Menaquinol + NAD+ (R02964, EC 1.6.5.2). Catalysed by NAD(P)H dehydrogenase (quinone): AS84_1233, wrbA (AS84_527).
  2-Polyprenyl-6-methoxyphenol <=> 2-Polyprenyl-6-methoxy-1,4-benzoquinone. 2-Polyprenyl-6-methoxyphenol + Oxygen <=> 2-Polyprenyl-6-methoxy-1,4-benzoquinone + H2O (R08773, EC 1.14.13.-). Catalysed by 2-octaprenyl-6-methoxyphenol hydroxylase: AS84_1277.
  2-Polyprenyl-6-methoxy-1,4-benzoquinone <=> 2-Polyprenyl-3-methyl-6-methoxy-1,4-benzoquinone. 2-Polyprenyl-6-methoxy-1,4-benzoquinone + S-Adenosyl-L-methionine <=> 2-Polyprenyl-3-methyl-6-methoxy-1,4-benzoquinone + S-Adenosyl-L-homocysteine (R08774). Catalysed by demethylmenaquinone methyltransferase / 2-methoxy-6-polyprenyl-1,4-benzoquinol methylase: ubiE.
  2-Polyprenyl-3-methyl-6-methoxy-1,4-benzoquinone <=> 2-Polyprenyl-3-methyl-5-hydroxy-6-methoxy-1,4-benzoquinone. 2-Polyprenyl-3-methyl-6-methoxy-1,4-benzoquinone + Reduced acceptor + Oxygen <=> 2-Polyprenyl-3-methyl-5-hydroxy-6-methoxy-1,4-benzoquinone + Acceptor + H2O (R08775, EC 1.14.13.-). Catalysed by 3-demethoxyubiquinol 3-hydroxylase: AS84_1551.
  Links Ubiquinol and Ubiquinone. 2 Ubiquinol + Oxygen + 4 H+ <=> 2 Ubiquinone + 2 H2O + 4 H+ (R11325, EC 7.1.1.7). Catalysed by cytochrome bd ubiquinol oxidase subunit I: AS84_519, AS84_875; cytochrome bd ubiquinol oxidase subunit II: cydB (AS84_520), AS84_874.
  Links Ubiquinol and Ubiquinone. 2 Ubiquinol + Oxygen + 8 H+ <=> 2 Ubiquinone + 2 H2O + 8 H+ (R11335, EC 7.1.1.3). Catalysed by cytochrome o ubiquinol oxidase subunit II: cyoA (AS84_515); cytochrome o ubiquinol oxidase subunit I: cyoB (AS84_514).
  meso-2,6-Diaminoheptanedioate <=> UDP-N-acetylmuramoyl-L-alanyl-gamma-D-glutamyl-meso-2,6-diaminopimelate. ATP + UDP-N-acetylmuramoyl-L-alanyl-D-glutamate + meso-2,6-Diaminoheptanedioate <=> ADP + Orthophosphate + UDP-N-acetylmuramoyl-L-alanyl-gamma-D-glutamyl-meso-2,6-diaminopimelate (R02788, EC 6.3.2.13). Catalysed by UDP-N-acetylmuramoyl-L-alanyl-D-glutamate--2,6-diaminopimelate ligase: murE (AS84_166).
  UDP-N-acetylmuramoyl-L-alanyl-gamma-D-glutamyl-meso-2,6-diaminopimelate <=> UDP-N-acetylmuramoyl-L-alanyl-D-glutamyl-6-carboxy-L-lysyl-D-alanyl-D-alanine. ATP + UDP-N-acetylmuramoyl-L-alanyl-gamma-D-glutamyl-meso-2,6-diaminopimelate + D-Alanyl-D-alanine <=> ADP + Orthophosphate + UDP-N-acetylmuramoyl-L-alanyl-D-glutamyl-6-carboxy-L-lysyl-D-alanyl-D-alanine (R04617, EC 6.3.2.10). Catalysed by UDP-N-acetylmuramoyl-tripeptide--D-alanyl-D-alanine ligase: murF (AS84_164).
  UDP-N-acetylmuramoyl-L-alanyl-D-glutamyl-6-carboxy-L-lysyl-D-alanyl-D-alanine <=> Undecaprenyl-diphospho-N-acetylmuramoyl-L-alanyl-D-glutamyl-meso-2,6-diaminopimeloyl-D-alanyl-D-alanine. UDP-N-acetylmuramoyl-L-alanyl-D-glutamyl-6-carboxy-L-lysyl-D-alanyl-D-alanine + di-trans,poly-cis-Undecaprenyl phosphate <=> UMP + Undecaprenyl-diphospho-N-acetylmuramoyl-L-alanyl-D-glutamyl-meso-2,6-diaminopimeloyl-D-alanyl-D-alanine (R05630, EC 2.7.8.13). Catalysed by phospho-N-acetylmuramoyl-pentapeptide-transferase: mraY (AS84_139).
  Undecaprenyl-diphospho-N-acetylmuramoyl-L-alanyl-D-glutamyl-meso-2,6-diaminopimeloyl-D-alanyl-D-alanine <=> Undecaprenyl-diphospho-N-acetylmuramoyl-(N-acetylglucosamine)-L-alanyl-D-glutamyl-meso-2,6-diaminopimeloyl-D-alanyl-D-alanine. Undecaprenyl-diphospho-N-acetylmuramoyl-L-alanyl-D-glutamyl-meso-2,6-diaminopimeloyl-D-alanyl-D-alanine + UDP-N-acetyl-alpha-D-glucosamine <=> Undecaprenyl-diphospho-N-acetylmuramoyl-(N-acetylglucosamine)-L-alanyl-D-glutamyl-meso-2,6-diaminopimeloyl-D-alanyl-D-alanine + UDP (R05032, EC 2.4.1.227). Catalysed by UDP-N-acetylglucosamine--N-acetylmuramyl-(pentapeptide) pyrophosphoryl-undecaprenol N-acetylglucosamine transferase: murG (AS84_1322).
  Sucrose <=> D-Glucose + D-Fructose. Sucrose + H2O <=> D-Fructose + D-Glucose (R00801, EC 3.2.1.26). Catalysed by beta-fructofuranosidase: AS84_657.
  alpha,alpha-Trehalose <=> D-Glucose. alpha,alpha-Trehalose + H2O <=> 2 D-Glucose (R00010, EC 3.2.1.28). Catalysed by alpha,alpha-trehalase: AS84_1185.
  Indolepyruvate <=> Indole-3-acetaldehyde. Indolepyruvate <=> Indole-3-acetaldehyde + CO2 (R01974, EC 4.1.1.74). Catalysed by indolepyruvate decarboxylase: AS84_598.
  3-Hydroxyanthranilate <=> Cinnavalininate. 2 3-Hydroxyanthranilate + 4 Oxygen <=> Cinnavalininate + 2 Superoxide + 2 Hydrogen peroxide + 2 H+ (R02670, EC 1.11.1.21). Catalysed by catalase-peroxidase: katG.
  Nicotinate D-ribonucleoside <=> Nicotinate. Nicotinate D-ribonucleoside + Orthophosphate <=> Nicotinate + alpha-D-Ribose 1-phosphate + H+ (R02295, EC 2.4.2.1). Catalysed by purine-nucleoside phosphorylase: deoD.
  NAD+ <=> NADP+. ATP + NAD+ <=> ADP + NADP+ (R00104, EC 2.7.1.23). Catalysed by NAD+ kinase: AS84_1110.
  NAD+ <=> NADP+. NADPH + NAD+ <=> NADP+ + NADH (R00112, EC 1.6.1.1). Catalysed by NAD(P) transhydrogenase: AS84_1525.
  dGDP <=> dGTP. dGTP + Pyruvate <=> dGDP + Phosphoenolpyruvate (R01858, EC 2.7.1.40). Catalysed by pyruvate kinase: pyk.
  dGDP <=> dGMP. ATP + dGMP <=> ADP + dGDP (R02090, EC 2.7.4.8). Catalysed by guanylate kinase: gmk.
  dCDP <=> dCMP. ATP + dCMP <=> ADP + dCDP (R01665, EC 2.7.4.25). Catalysed by CMP/dCMP kinase: cmk.
  L-Alanine <=> L-Aspartate. L-Aspartate <=> L-Alanine + CO2 (R00397, EC 4.1.1.12). Catalysed by aspartate 4-decarboxylase: aspD.
  L-Alanine <=> D-Alanine (R00401, EC 5.1.1.1). Catalysed by alanine racemase: alr (AS84_1796), AS84_388.
  Formate <=> CO2. Formate + NAD+ <=> H+ + CO2 + NADH (R00519, EC 1.17.1.9). Catalysed by formate dehydrogenase: fdh (AS84_769).
  Indole <=> L-Tryptophan. L-Serine + Indole <=> L-Tryptophan + H2O (R00674, EC 4.2.1.20). Catalysed by tryptophan synthase alpha chain: trpA; tryptophan synthase beta chain: trpB.
  Pyridoxamine phosphate <=> Pyridoxamine. ATP + Pyridoxamine <=> ADP + Pyridoxamine phosphate (R02493, EC 2.7.1.35). Catalysed by pyridoxine kinase: AS84_508.
  Thymidine <=> dTMP. ATP + Thymidine <=> ADP + dTMP (R01567, EC 2.7.1.21). Catalysed by thymidine kinase: AS84_1462.
  7,8-Diaminononanoate <=> 8-Amino-7-(carboxyamino)nonanoate. 7,8-Diaminononanoate + CO2 <=> 8-Amino-7-(carboxyamino)nonanoate (R12933, EC 6.3.3.3). Catalysed by dethiobiotin synthetase: bioD.
  3-Hydroxypimeloyl-CoA <=> 3-Oxopimeloyl-CoA. 3-Hydroxypimeloyl-CoA + NAD+ <=> 3-Oxopimeloyl-CoA + NADH + H+ (R05305, EC 1.1.1.35). Catalysed by 3-hydroxyacyl-CoA dehydrogenase: AS84_1067.
  3-Oxopimeloyl-CoA <=> Glutaryl-CoA. 3-Oxopimeloyl-CoA + CoA <=> Glutaryl-CoA + Acetyl-CoA (R05586, EC 2.3.1.16). Catalysed by acetyl-CoA acyltransferase: AS84_1066.
  Biotin <=> Biotinyl-5'-AMP. ATP + Biotin <=> Diphosphate + Biotinyl-5'-AMP (R01074, EC 6.3.4.15). Catalysed by BirA family transcriptional regulator, biotin operon repressor / biotin---[acetyl-CoA-carboxylase] ligase: AS84_110, AS84_1728.
  Biotinyl-5'-AMP <=> Holo-[carboxylase]. Biotinyl-5'-AMP + Apo-[carboxylase] <=> AMP + Holo-[carboxylase] (R05145, EC 6.3.4.15). Catalysed by BirA family transcriptional regulator, biotin operon repressor / biotin---[acetyl-CoA-carboxylase] ligase: AS84_110, AS84_1728.
  HCO3- <=> CO2. HCO3- + H+ <=> CO2 + H2O (R10092, EC 4.2.1.1). Catalysed by carbonic anhydrase: AS84_1434.
  Maltose <=> D-Glucose. Amylose + n D-Glucose <=> n Maltose (R05196, EC 2.4.1.25). Catalysed by 4-alpha-glucanotransferase: malQ.
  Tetrahydrobiopterin <=> 7,8-Dihydrobiopterin. Tetrahydrobiopterin + NADP+ <=> 7,8-Dihydrobiopterin + NADPH + H+ (R11765, EC 1.5.1.3). Catalysed by dihydrofolate reductase: dfrA.
  L-Ornithine <=> L-Proline. L-Ornithine <=> L-Proline + Ammonia (R00671, EC 4.3.1.12). Catalysed by ornithine cyclodeaminase: AS84_1058.
  S-(Hydroxymethyl)glutathione <=> S-Formylglutathione. S-(Hydroxymethyl)glutathione + NAD+ <=> S-Formylglutathione + NADH + H+ (R06983, EC 1.1.1.284). Catalysed by S-(hydroxymethyl)glutathione dehydrogenase / alcohol dehydrogenase: AS84_291.
  5-Oxoproline <=> L-Glutamate. ATP + 5-Oxoproline + 2 H2O <=> ADP + Orthophosphate + L-Glutamate (R00251, EC 3.5.2.9). Catalysed by 5-oxoprolinase (ATP-hydrolysing) subunit B: AS84_627.
  Propanoate <=> Propanoyl-CoA. ATP + Propanoate + CoA <=> AMP + Diphosphate + Propanoyl-CoA (R00925, EC 6.2.1.1). Catalysed by acetyl-CoA synthetase: acs.
  Propanoate <=> Propanoyl phosphate. ATP + Propanoate <=> ADP + Propanoyl phosphate (R01353, EC 2.7.2.1). Catalysed by acetate kinase: ackA.
  myo-Inositol 4-phosphate <=> myo-Inositol. myo-Inositol 4-phosphate + H2O <=> myo-Inositol + Orthophosphate (R01186, EC 3.1.3.25). Catalysed by myo-inositol-1(or 4)-monophosphatase: AS84_1167.
  Agmatine <=> N-Carbamoylputrescine. Agmatine + H2O <=> N-Carbamoylputrescine + Ammonia (R01416, EC 3.5.3.12). Catalysed by agmatine deiminase: AS84_155.
  N-Carbamoylputrescine <=> Putrescine. N-Carbamoylputrescine + H2O <=> Putrescine + CO2 + Ammonia (R01152, EC 3.5.1.53). Catalysed by N-carbamoylputrescine amidase: aguB (AS84_154).
  3,4-Dihydroxymandelaldehyde <=> 3,4-Dihydroxyphenylethyleneglycol. 3,4-Dihydroxyphenylethyleneglycol + NAD+ <=> 3,4-Dihydroxymandelaldehyde + NADH + H+ (R04880, EC 1.1.1.1). Catalysed by S-(hydroxymethyl)glutathione dehydrogenase / alcohol dehydrogenase: AS84_291.
  L-Glutamate 5-semialdehyde <=> L-Glutamate. L-Glutamate 5-semialdehyde + NAD+ + H2O <=> L-Glutamate + NADH + H+ (R00245, EC 1.2.1.88). Catalysed by RHH-type transcriptional regulator, proline utilization regulon repressor / proline dehydrogenase / delta 1-pyrroline-5-carboxylate dehydrogenase: AS84_1382.
  Raffinose <=> Melibiose. Raffinose + H2O <=> Melibiose + D-Fructose (R02410, EC 3.2.1.26). Catalysed by beta-fructofuranosidase: AS84_657.
  Stachyose <=> D-Gal alpha 1->6D-Gal alpha 1->6D-Glucose. Stachyose + H2O <=> D-Gal alpha 1->6D-Gal alpha 1->6D-Glucose + D-Fructose (R03635, EC 3.2.1.26). Catalysed by beta-fructofuranosidase: AS84_657.
  sn-Glycerol 3-phosphate <=> Glycerone phosphate. sn-Glycerol 3-phosphate + NAD+ <=> Glycerone phosphate + NADH + H+ (R00842, EC 1.1.1.94). Catalysed by glycerol-3-phosphate dehydrogenase (NAD(P)+): AS84_303.
  sn-Glycerol 3-phosphate <=> Glycerone phosphate. sn-Glycerol 3-phosphate + NADP+ <=> Glycerone phosphate + NADPH + H+ (R00844, EC 1.1.1.94). Catalysed by glycerol-3-phosphate dehydrogenase (NAD(P)+): AS84_303.
  sn-Glycerol 3-phosphate <=> Glycerol. ATP + Glycerol <=> ADP + sn-Glycerol 3-phosphate (R00847, EC 2.7.1.30). Catalysed by glycerol kinase: glpK (AS84_910).
  sn-Glycerol 3-phosphate <=> Glycerone phosphate. sn-Glycerol 3-phosphate + FAD <=> Glycerone phosphate + FADH2 (R00848, EC 1.1.5.3). Catalysed by glycerol-3-phosphate dehydrogenase: AS84_911.
  sn-Glycerol 3-phosphate <=> 1-Acyl-sn-glycerol 3-phosphate. Acyl phosphate + sn-Glycerol 3-phosphate <=> 1-Acyl-sn-glycerol 3-phosphate + Orthophosphate (R12241, EC 2.3.1.275). Catalysed by acyl phosphate:glycerol-3-phosphate acyltransferase: plsY (AS84_1415).
  N-Acetyl-D-glucosamine 6-phosphate <=> D-Glucosamine 6-phosphate. N-Acetyl-D-glucosamine 6-phosphate + H2O <=> D-Glucosamine 6-phosphate + Acetate (R02059, EC 3.5.1.25). Catalysed by N-acetylglucosamine-6-phosphate deacetylase: nagA (AS84_1364).
  N-Acetyl-D-glucosamine 6-phosphate <=> N-Acetylmuramic acid 6-phosphate. (R)-Lactate + N-Acetyl-D-glucosamine 6-phosphate <=> N-Acetylmuramic acid 6-phosphate + H2O (R08555, EC 4.2.1.126). Catalysed by N-acetylmuramic acid 6-phosphate etherase: murQ (AS84_998).
  1-Aminocyclopropane-1-carboxylate <=> 2-Oxobutanoate. 1-Aminocyclopropane-1-carboxylate + H2O <=> 2-Oxobutanoate + Ammonia (R00997, EC 3.5.99.7). Catalysed by 1-aminocyclopropane-1-carboxylate deaminase: AS84_1437.
  CDP-diacylglycerol <=> Phosphatidylglycerophosphate. CDP-diacylglycerol + sn-Glycerol 3-phosphate <=> CMP + Phosphatidylglycerophosphate (R01801, EC 2.7.8.5). Catalysed by CDP-diacylglycerol---glycerol-3-phosphate 3-phosphatidyltransferase: pgsA (AS84_475).
  Cardiolipin <=> Phosphatidylglycerol. 2 Phosphatidylglycerol <=> Cardiolipin + Glycerol (R07390, EC 2.7.8.-). Catalysed by cardiolipin synthase A/B: cls (AS84_1643), cls (AS84_1644).
  D-Glucose 6-phosphate <=> D-Glucose. ATP + D-Glucose <=> ADP + D-Glucose 6-phosphate (R00299, EC 2.7.1.2). Catalysed by glucokinase: AS84_1730, AS84_58, AS84_59.
  D-Glucose 6-phosphate <=> D-Fructose 6-phosphate (R00771, EC 5.3.1.9). Catalysed by glucose-6-phosphate isomerase: pgi.
  Glutathione <=> Cys-Gly. Glutathione + H2O <=> Cys-Gly + L-Glutamate (R00494, EC 3.4.19.13). Catalysed by gamma-glutamyltranspeptidase / glutathione hydrolase: ggt (AS84_1358).
  Cys-Gly <=> Glycine + L-Cysteine. Cys-Gly + H2O <=> L-Cysteine + Glycine (R00899, EC 3.4.11.1, 3.4.11.2). Catalysed by leucyl aminopeptidase: AS84_1758, AS84_8; aminopeptidase N: pepN (AS84_715).
  Glutathione <=> (5-L-Glutamyl)-L-amino acid. Glutathione + L-Amino acid <=> Cys-Gly + (5-L-Glutamyl)-L-amino acid (R01262, EC 2.3.2.2). Catalysed by gamma-glutamyltranspeptidase / glutathione hydrolase: ggt.
  R-S-Glutathione <=> R-S-Cysteinylglycine. R-S-Glutathione + H2O <=> R-S-Cysteinylglycine + L-Glutamate (R03916, EC 2.3.2.2). Catalysed by gamma-glutamyltranspeptidase / glutathione hydrolase: ggt.
  R-S-Cysteinylglycine <=> S-Substituted L-cysteine. R-S-Cysteinylglycine + H2O <=> S-Substituted L-cysteine + Glycine (R04951, EC 3.4.11.1, 3.4.11.2). Catalysed by leucyl aminopeptidase: AS84_1758, AS84_8; aminopeptidase N: pepN.
  Glutathione disulfide <=> Glutathione. 2 Glutathione + NADP+ <=> Glutathione disulfide + NADPH + H+ (R00115, EC 1.8.1.7). Catalysed by glutathione reductase (NADPH): gor (AS84_1706).
  Glutathione disulfide <=> Glutathione. Hydrogen peroxide + 2 Glutathione <=> Glutathione disulfide + 2 H2O (R00274, EC 1.11.1.9). Catalysed by glutathione peroxidase: gpx2 (AS84_1844).
  Peptide <=> L-Proline. Peptide + H2O <=> L-Proline + Peptide (R00135, EC 3.4.11.5). Catalysed by proline iminopeptidase: pip (AS84_756).
  L-Asparagine <=> L-Aspartate. L-Asparagine + H2O <=> L-Aspartate + Ammonia (R00485, EC 3.5.1.1). Catalysed by L-asparaginase: ansA (AS84_123), ansA (AS84_1433); L-asparaginase / beta-aspartyl-peptidase: AS84_1309, AS84_90.
  L-Asparagine <=> L-Aspartate. ATP + L-Aspartate + L-Glutamine + H2O <=> AMP + Diphosphate + L-Asparagine + L-Glutamate (R00578, EC 6.3.5.4). Catalysed by asparagine synthase (glutamine-hydrolysing): AS84_1593.
  ITP <=> IMP. ITP + H2O <=> IMP + Diphosphate (R00720, EC 3.6.1.66). Catalysed by XTP/dITP diphosphohydrolase: rdgB.
  ITP <=> IDP. ATP + IDP <=> ADP + ITP (R00722, EC 2.7.4.6). Catalysed by nucleoside-diphosphate kinase: ndk.
  Ethanol <=> Acetaldehyde. Ethanol + NAD+ <=> Acetaldehyde + NADH + H+ (R00754, EC 1.1.1.1). Catalysed by S-(hydroxymethyl)glutathione dehydrogenase / alcohol dehydrogenase: AS84_291.
  Histamine <=> L-Histidine. L-Histidine <=> Histamine + CO2 (R01167, EC 4.1.1.22). Catalysed by histidine decarboxylase: AS84_1504.
  2-Oxosuccinamate <=> Oxaloacetate. 2-Oxosuccinamate + H2O <=> Oxaloacetate + Ammonia (R00348, EC 3.5.1.3). Catalysed by omega-amidase: AS84_1126.
  Acyl-[acyl-carrier protein] <=> trans-2,3-Dehydroacyl-[acyl-carrier protein]. Acyl-[acyl-carrier protein] + NADP+ <=> trans-2,3-Dehydroacyl-[acyl-carrier protein] + NADPH + H+ (R01404, EC 1.3.1.10). Catalysed by enoyl-[acyl-carrier protein] reductase I: AS84_1288.
  (R)-S-Lactoylglutathione <=> (R)-Lactate. (R)-S-Lactoylglutathione + H2O <=> Glutathione + (R)-Lactate (R01736, EC 3.1.2.6). Catalysed by hydroxyacylglutathione hydrolase: AS84_1140.
  Nicotinamide-beta-riboside <=> Nicotinamide. Nicotinamide-beta-riboside + Orthophosphate <=> Nicotinamide + alpha-D-Ribose 1-phosphate (R02294, EC 2.4.2.1). Catalysed by purine-nucleoside phosphorylase: deoD.
  Nicotinamide D-ribonucleotide <=> NAD+. ATP + Nicotinamide D-ribonucleotide <=> Diphosphate + NAD+ (R00137, EC 2.7.7.1). Catalysed by bifunctional NMN adenylyltransferase/nudix hydrolase: AS84_203.
  Nicotinamide D-ribonucleotide <=> Nicotinamide. Nicotinamide D-ribonucleotide + Diphosphate <=> Nicotinamide + 5-Phospho-alpha-D-ribose 1-diphosphate (R01271, EC 2.4.2.12). Catalysed by nicotinamide phosphoribosyltransferase: AS84_1059.
  Deoxycytidine <=> Deoxyuridine. Deoxycytidine + H2O <=> Deoxyuridine + Ammonia (R02485, EC 3.5.4.5). Catalysed by cytidine deaminase: cdd.
  Deoxyuridine <=> dUMP. ATP + Deoxyuridine <=> ADP + dUMP (R02099, EC 2.7.1.21). Catalysed by thymidine kinase: AS84_1462.
  Deoxyuridine <=> Uracil. Deoxyuridine + Orthophosphate <=> Uracil + 2-Deoxy-D-ribose 1-phosphate (R02484, EC 2.4.2.3, 2.4.2.1). Catalysed by uridine phosphorylase: udp; purine-nucleoside phosphorylase: deoD.
  (R)-S-Lactoylglutathione <=> Methylglyoxal. (R)-S-Lactoylglutathione <=> Glutathione + Methylglyoxal (R02530, EC 4.4.1.5). Catalysed by lactoylglutathione lyase: gloA (AS84_1284).
  beta-D-Fructose 6-phosphate <=> alpha-D-Glucose 6-phosphate. alpha-D-Glucose 6-phosphate <=> beta-D-Fructose 6-phosphate (R02740, EC 5.3.1.9). Catalysed by glucose-6-phosphate isomerase: pgi.
  2-Deoxy-D-ribose 1-phosphate <=> 2-Deoxy-D-ribose 5-phosphate (R02749, EC 5.4.2.7). Catalysed by phosphopentomutase: deoB.
  2-Deoxy-D-ribose 5-phosphate <=> D-Glyceraldehyde 3-phosphate. 2-Deoxy-D-ribose 5-phosphate <=> D-Glyceraldehyde 3-phosphate + Acetaldehyde (R01066, EC 4.1.2.4). Catalysed by deoxyribose-phosphate aldolase: deoC (AS84_892).
  3-Oxoacyl-[acyl-carrier protein] <=> (3R)-3-Hydroxyacyl-[acyl-carrier protein]. (3R)-3-Hydroxyacyl-[acyl-carrier protein] + NADP+ <=> 3-Oxoacyl-[acyl-carrier protein] + NADPH + H+ (R02767, EC 1.1.1.100). Catalysed by 3-oxoacyl-[acyl-carrier protein] reductase: fabG, AS84_1703.
  (3R)-3-Hydroxyacyl-[acyl-carrier protein] <=> trans-2,3-Dehydroacyl-[acyl-carrier protein]. (3R)-3-Hydroxyacyl-[acyl-carrier protein] <=> trans-2,3-Dehydroacyl-[acyl-carrier protein] + H2O (R10208, EC 4.2.1.59). Catalysed by 3-hydroxyacyl-[acyl-carrier-protein] dehydratase: fabZ.
  UDP-N-acetylmuramoyl-L-alanine <=> UDP-N-acetylmuramoyl-L-alanyl-D-glutamate. ATP + UDP-N-acetylmuramoyl-L-alanine + D-Glutamate <=> ADP + Orthophosphate + UDP-N-acetylmuramoyl-L-alanyl-D-glutamate (R02783, EC 6.3.2.9). Catalysed by UDP-N-acetylmuramoylalanine--D-glutamate ligase: murD (AS84_138).
  UDP-N-acetylmuramoyl-L-alanyl-gamma-D-glutamyl-L-lysine <=> UDPMurNAc(oyl-L-Ala-D-gamma-Glu-L-Lys-D-Ala-D-Ala). ATP + UDP-N-acetylmuramoyl-L-alanyl-gamma-D-glutamyl-L-lysine + D-Alanyl-D-alanine <=> ADP + Orthophosphate + UDPMurNAc(oyl-L-Ala-D-gamma-Glu-L-Lys-D-Ala-D-Ala) (R04573, EC 6.3.2.10). Catalysed by UDP-N-acetylmuramoyl-tripeptide--D-alanyl-D-alanine ligase: murF.
  UDPMurNAc(oyl-L-Ala-D-gamma-Glu-L-Lys-D-Ala-D-Ala) <=> MurAc(oyl-L-Ala-D-gamma-Glu-L-Lys-D-Ala-D-Ala)-diphospho-undecaprenol. UDPMurNAc(oyl-L-Ala-D-gamma-Glu-L-Lys-D-Ala-D-Ala) + di-trans,poly-cis-Undecaprenyl phosphate <=> UMP + MurAc(oyl-L-Ala-D-gamma-Glu-L-Lys-D-Ala-D-Ala)-diphospho-undecaprenol (R05629, EC 2.7.8.13). Catalysed by phospho-N-acetylmuramoyl-pentapeptide-transferase: mraY.
  MurAc(oyl-L-Ala-D-gamma-Glu-L-Lys-D-Ala-D-Ala)-diphospho-undecaprenol <=> Undecaprenyl-diphospho-N-acetylmuramoyl-(N-acetylglucosamine)-L-alanyl-gamma-D-glutamyl-L-lysyl-D-alanyl-D-alanine. MurAc(oyl-L-Ala-D-gamma-Glu-L-Lys-D-Ala-D-Ala)-diphospho-undecaprenol + UDP-N-acetyl-alpha-D-glucosamine <=> Undecaprenyl-diphospho-N-acetylmuramoyl-(N-acetylglucosamine)-L-alanyl-gamma-D-glutamyl-L-lysyl-D-alanyl-D-alanine + UDP (R05662, EC 2.4.1.227). Catalysed by UDP-N-acetylglucosamine--N-acetylmuramyl-(pentapeptide) pyrophosphoryl-undecaprenol N-acetylglucosamine transferase: murG.
  XTP <=> Xanthosine 5'-phosphate. XTP + H2O <=> Xanthosine 5'-phosphate + Diphosphate (R02720, EC 3.6.1.66). Catalysed by XTP/dITP diphosphohydrolase: rdgB.
  Pantetheine <=> Pantetheine 4'-phosphate. ATP + Pantetheine <=> ADP + Pantetheine 4'-phosphate (R02971, EC 2.7.1.33). Catalysed by type III pantothenate kinase: coaX.
  UDP-N-acetylmuramoyl-L-alanine <=> UDP-N-acetylmuramate. ATP + UDP-N-acetylmuramate + L-Alanine <=> ADP + Orthophosphate + UDP-N-acetylmuramoyl-L-alanine (R03193, EC 6.3.2.8). Catalysed by UDP-N-acetylmuramate--alanine ligase: murC (AS84_636).
  Carbamate <=> Carbamoyl phosphate. ATP + Carbamate <=> ADP + Carbamoyl phosphate (R01395, EC 6.3.5.5). Catalysed by carbamoyl-phosphate synthase large subunit: carB; carbamoyl-phosphate synthase small subunit: carA.
  L-Selenocysteine <=> L-Alanine + Hydrogen selenide. L-Selenocysteine + Reduced acceptor <=> Hydrogen selenide + L-Alanine + Acceptor (R03599, EC 4.4.1.16). Catalysed by cysteine desulfurase / selenocysteine lyase: sufS (AS84_1791).
  Glutaminyl-tRNA <=> L-Glutamine. ATP + L-Glutamine + tRNA(Gln) <=> AMP + Diphosphate + Glutaminyl-tRNA (R03652, EC 6.1.1.18). Catalysed by glutaminyl-tRNA synthetase: glnS (AS84_141).
  Phylloquinone <=> Phylloquinol. Phylloquinone + NADH + H+ <=> Phylloquinol + NAD+ (R03816, EC 1.6.5.2). Catalysed by NAD(P)H dehydrogenase (quinone): AS84_1233, wrbA.
  Glutaminyl-tRNA <=> L-Glutamyl-tRNA(Gln). Glutaminyl-tRNA + L-Glutamate + Orthophosphate + ADP <=> L-Glutamyl-tRNA(Gln) + L-Glutamine + ATP + H2O (R03905, EC 6.3.5.7). Catalysed by aspartyl-tRNA(Asn)/glutamyl-tRNA(Gln) amidotransferase subunit A: gatA (AS84_800); aspartyl-tRNA(Asn)/glutamyl-tRNA(Gln) amidotransferase subunit B: gatB (AS84_801); aspartyl-tRNA(Asn)/glutamyl-tRNA(Gln) amidotransferase subunit C: gatC (AS84_799).
  O-1-Alk-1-enyl-2-acyl-sn-glycero-3-phosphoethanolamine <=> 1-Alkenyl-2-acylglycerol. O-1-Alk-1-enyl-2-acyl-sn-glycero-3-phosphoethanolamine + H2O <=> 1-Alkenyl-2-acylglycerol + Ethanolamine phosphate (R07381, EC 3.1.4.3). Catalysed by phospholipase C: AS84_624.
  L-Selenomethionine <=> Selenomethionyl-tRNA(Met). ATP + L-Selenomethionine + tRNA(Met) <=> AMP + Diphosphate + Selenomethionyl-tRNA(Met) (R04773, EC 6.1.1.10). Catalysed by methionyl-tRNA synthetase: metG (AS84_226).
  trans-3-Chloroallyl aldehyde <=> trans-3-Chloro-2-propene-1-ol. trans-3-Chloro-2-propene-1-ol + NAD+ <=> trans-3-Chloroallyl aldehyde + NADH + H+ (R05233, EC 1.1.1.1). Catalysed by S-(hydroxymethyl)glutathione dehydrogenase / alcohol dehydrogenase: AS84_291.
  cis-3-Chloroallyl aldehyde <=> cis-3-Chloro-2-propene-1-ol. cis-3-Chloro-2-propene-1-ol + NAD+ <=> cis-3-Chloroallyl aldehyde + NADH + H+ (R05234, EC 1.1.1.1). Catalysed by S-(hydroxymethyl)glutathione dehydrogenase / alcohol dehydrogenase: AS84_291.
  (R)-Lipoate <=> Lipoyl-AMP. ATP + (R)-Lipoate <=> Diphosphate + Lipoyl-AMP (R07770, EC 6.3.1.20). Catalysed by lipoate---protein ligase: AS84_1531.
  (S)-2-Aminobutanoate <=> 2-Oxobutanoate. (S)-2-Aminobutanoate + 2-Oxoglutarate <=> 2-Oxobutanoate + L-Glutamate (R10991, EC 2.6.1.42). Catalysed by branched-chain amino acid aminotransferase: ilvE.
  (S)-2-Aminobutanoate <=> gamma-L-Glutamyl-L-2-aminobutyrate. ATP + L-Glutamate + (S)-2-Aminobutanoate <=> ADP + Orthophosphate + gamma-L-Glutamyl-L-2-aminobutyrate (R10993, EC 6.3.2.2). Catalysed by glutamate---cysteine ligase: gshA.
  gamma-L-Glutamyl-L-2-aminobutyrate <=> Ophthalmate. ATP + gamma-L-Glutamyl-L-2-aminobutyrate + Glycine <=> ADP + Orthophosphate + Ophthalmate (R10994, EC 6.3.2.3). Catalysed by glutathione synthase: gshB.
  (R)-Lipoate <=> Enzyme N6-(lipoyl)lysine. ATP + (R)-Lipoate + [Lipoyl-carrier protein]-L-lysine <=> Protein N6-(lipoyl)lysine + AMP + Diphosphate (R11143, EC 6.3.1.20). Catalysed by lipoate---protein ligase: AS84_1531.
  H. pylori KDO2-lipid IVA <=> Stearoyl-KDO2-lipid IVA. Octadecanoyl-[acyl-carrier protein] + H. pylori KDO2-lipid IVA <=> Stearoyl-KDO2-lipid IVA + Acyl-carrier protein (R12193, EC 2.3.1.-). Catalysed by Kdo2-lipid IVA lauroyltransferase/acyltransferase: AS84_642, AS84_643.
  Acyl-[acyl-carrier protein] <=> Acyl phosphate. Acyl-[acyl-carrier protein] + Orthophosphate <=> Acyl phosphate + Acyl-carrier protein (R12240, EC 2.3.1.274). Catalysed by phosphate acyltransferase: plsX (AS84_1177).
  (R)-Lipoate <=> Lipoylprotein. ATP + (R)-Lipoate + Glycine cleavage system H <=> Lipoylprotein + AMP + Diphosphate (R12433, EC 6.3.1.20). Catalysed by lipoate---protein ligase: AS84_1531.
  Dihydrolipoate <=> Dihydrolipoyl-AMP. ATP + Dihydrolipoate <=> Dihydrolipoyl-AMP + Diphosphate (R12434). Catalysed by lipoate---protein ligase: AS84_1531.
  Acyl-[acyl-carrier protein] + Malonyl-[acyl-carrier protein] <=> 3-Oxoacyl-[acyl-carrier protein] + CO2 + Acyl-carrier protein (R02768, EC 2.3.1.179). Catalysed by 3-oxoacyl-[acyl-carrier-protein] synthase II: fabF.

## Other genes on the map
  AS84_1042: fatty acid desaturase family protein [K00507; EC 1.14.19.1]
  AS84_933: fatty acid desaturase family protein [K00507; EC 1.14.19.1]
  atpB (AS84_838): ATP synthase F0, A subunit [K02108]
  atpF (AS84_840): ATP synthase F0, B subunit [K02109]
  atpE (AS84_839): ATP synthase F0, C subunit [K02110]
  atpA (AS84_842): ATP synthase F1, alpha subunit [K02111; EC 7.1.2.2, 7.2.2.1]
  atpD (AS84_844): ATP synthase F1, beta subunit [K02112; EC 7.1.2.2, 7.2.2.1]
  atpH (AS84_841): ATP synthase F1, delta subunit [K02113]
  atpC (AS84_845): ATP synthase F1, epsilon subunit [K02114]
  atpG (AS84_843): ATP synthase F1, gamma subunit [K02115]
  cyoC (AS84_513): cytochrome o ubiquinol oxidase, subunit III [K02299]
  cyoD (AS84_512): cytochrome o ubiquinol oxidase subunit IV [K02300]
  AS84_69: penicillin binding transpeptidase domain protein [K03587; EC 3.4.16.4]
  AS84_1622: pyridine nucleotide-disulfide oxidoreductase family protein [K03885; EC 1.6.5.9]
  AS84_1675: D-alanyl-D-alanine carboxypeptidase family protein [K07258; EC 3.4.16.4]
  dacB (AS84_1617): D-alanyl-D-alanine carboxypeptidase/D-alanyl-D-alanine-endopeptidase [K07259; EC 3.4.16.4, 3.4.21.-]
  dacB (AS84_37): D-alanyl-D-alanine carboxypeptidase/D-alanyl-D-alanine-endopeptidase [K07259; EC 3.4.16.4, 3.4.21.-]
  AS84_1562: D-alanyl-D-alanine carboxypeptidase family protein [K07260; EC 3.4.17.14]
  AS84_1623: glycosyl hydrolases 31 family protein [K15922; EC 3.2.1.199]

This pathway is Metabolic pathways - Francisella tularensis subsp. novicida F6168.
KEGG pathway ftd01100

## Modules complete in this genome
  Valine/isoleucine biosynthesis, pyruvate => valine / 2-oxobutanoate => isoleucine (M00019)
  Serine biosynthesis, glycerate-3P => serine (M00020)
  Shikimate pathway, phosphoenolpyruvate + erythrose-4P => chorismate (M00022)
  Tryptophan biosynthesis, chorismate => tryptophan (M00023)
  De novo purine biosynthesis, PRPP + glutamine => IMP (M00048)
  Adenine ribonucleotide biosynthesis, IMP => ADP,ATP (M00049)
  Guanine ribonucleotide biosynthesis, IMP => GDP,GTP (M00050)
  Pyrimidine ribonucleotide biosynthesis, UMP => UDP/UTP,CDP/CTP (M00052)
  Deoxyribonucleotide biosynthesis, ADP/GDP/CDP/UDP => dATP/dGTP/dCTP/dUTP (M00053)
  beta-Oxidation, acyl-CoA synthesis (M00086)
  CMP-KDO biosynthesis, ribulose-5P => CMP-KDO (M00063)
  NADH:quinone oxidoreductase, prokaryotes (M00144)
  Succinate dehydrogenase, prokaryotes (M00149)
  Citrate cycle, first carbon oxidation, oxaloacetate => 2-oxoglutarate (M00010)
  Citrate cycle, second carbon oxidation, 2-oxoglutarate => oxaloacetate (M00011)
  Glycolysis, core module involving three-carbon compounds (M00002)
  Gluconeogenesis, oxaloacetate => fructose-6P (M00003)
  PRPP biosynthesis, ribose-5P => PRPP (M00005)
  Glutathione biosynthesis, glutamate => glutathione (M00118)
  Pentose phosphate pathway, non-oxidative phase, fructose-6P => ribose-5P (M00007)
  Citrate cycle (TCA cycle, Krebs cycle) (M00009)
  Threonine biosynthesis, aspartate => homoserine => threonine (M00018)
  Coenzyme A biosynthesis, pantothenate => CoA (M00120)
  Biotin biosynthesis, pimeloyl-ACP/CoA => biotin (M00123)
  UDP-Glc biosynthesis, Glc => UDP-Glc (M00549)
  Glycine cleavage system (M00621)
  Galactose degradation, Leloir pathway, galactose => alpha-D-glucose-1P (M00632)
  Cytochrome o ubiquinol oxidase (M00417)
  UDP-Gal biosynthesis, Gal => UDP-Gal (M00554)
  Pimeloyl-ACP biosynthesis, BioC-BioH pathway, malonyl-ACP => pimeloyl-ACP (M00572)
  F-type ATPase, prokaryotes and chloroplasts (M00157)
  Phosphate acetyltransferase-acetate kinase pathway, acetyl-CoA => acetate (M00579)
  Leucine biosynthesis, 2-oxoisovalerate => 2-oxoisocaproate (M00432)
  Fatty acid biosynthesis, initiation (M00082)
  Fatty acid biosynthesis, elongation (M00083)
  Pyruvate oxidation, pyruvate => acetyl-CoA (M00307)
  Phosphatidylethanolamine (PE) biosynthesis, PA => PS => PE (M00093)
  Glycogen degradation, glycogen => glucose-6P (M00855)
  Glycogen biosynthesis, glucose-1P => glycogen/starch (M00854)
  Lipoic acid biosynthesis, plants and bacteria, octanoyl-ACP => dihydrolipoyl-E2/H (M00881)
  Pyrimidine deoxyribonucleotide biosynthesis, UDP => dTTP (M00938)
  UDP-L-FucNAc biosynthesis, UDP-GlcNAc => UDP-L-FucNAc (M00923)
  Proline degradation, proline => glutamate (M00970)
  UDP-GlcNAc biosynthesis, prokaryotes, Fru-6P => UDP-GlcNAc (M00909)
  Pyridoxal phosphate biosynthesis, R5P + glyceraldehyde-3P + glutamine => pyridoxal-P (M00916)
  UDP-MurNAc biosynthesis, Fru-6P => UDP-MurNAc (M00995)
  GDP-L-Fuc biosynthesis, GDP-Man => GDP-L-Fuc (M01016)
  GDP-Man biosynthesis, Fru-6P => GDP-Man (M01000)

## Related pathways
  Glycolysis / Gluconeogenesis; Citrate cycle (TCA cycle); Pentose phosphate pathway; Pentose and glucuronate interconversions; Fructose and mannose metabolism; Galactose metabolism; Fatty acid biosynthesis; Fatty acid degradation; Ubiquinone and other terpenoid-quinone biosynthesis; Oxidative phosphorylation; Arginine biosynthesis; Purine metabolism; Pyrimidine metabolism; Alanine, aspartate and glutamate metabolism; Glycine, serine and threonine metabolism; Monobactam biosynthesis; Cysteine and methionine metabolism; Valine, leucine and isoleucine degradation; Valine, leucine and isoleucine biosynthesis; Lysine biosynthesis; Lysine degradation; Arginine and proline metabolism; Tyrosine metabolism; Phenylalanine metabolism; Benzoate degradation; Tryptophan metabolism; Phenylalanine, tyrosine and tryptophan biosynthesis; Novobiocin biosynthesis; beta-Alanine metabolism; Taurine and hypotaurine metabolism; Selenocompound metabolism; Cyanoamino acid metabolism; D-Amino acid metabolism; Glutathione metabolism; Starch and sucrose metabolism; Amino sugar and nucleotide sugar metabolism; Streptomycin biosynthesis; Polyketide sugar unit biosynthesis; Acarbose and validamycin biosynthesis; Lipopolysaccharide biosynthesis; O-Antigen nucleotide sugar biosynthesis; Exopolysaccharide biosynthesis; Peptidoglycan biosynthesis; Glycerolipid metabolism; Inositol phosphate metabolism; Glycerophospholipid metabolism; alpha-Linolenic acid metabolism; Pyruvate metabolism; Chloroalkane and chloroalkene degradation; Naphthalene degradation; Glyoxylate and dicarboxylate metabolism; Nitrotoluene degradation; Propanoate metabolism; Butanoate metabolism; C5-Branched dibasic acid metabolism; One carbon pool by folate; Methane metabolism; Carbon fixation by Calvin cycle; Other carbon fixation pathways; Thiamine metabolism; Riboflavin metabolism; Vitamin B6 metabolism; Nicotinate and nicotinamide metabolism; Pantothenate and CoA biosynthesis; Biotin metabolism; Lipoic acid metabolism; Folate biosynthesis; Porphyrin metabolism; Terpenoid backbone biosynthesis; Pinene, camphor and geraniol degradation; Nitrogen metabolism; Sulfur metabolism; Biosynthesis of various plant secondary metabolites; Biosynthesis of unsaturated fatty acids
